One subsystem of Male whole body metabolic reconstruction, Harvetta. (Digital-Metabolic-Twin-Centre/gpuGEM), a genome-scale metabolic model of Homo sapiens: 280 reactions and 100 genes (part 7 of 58).

37. ATP Synthase (Four Protons for One ATP), EC 3.6.3.14
   ADP [mitochondrion] + Phosphate [mitochondrion] + 4 Hydrogen Ion [compartment i] → Water [mitochondrion] + 3 Hydrogen Ion [mitochondrion] + Adenosine triphosphate [mitochondrion]
   Genes: ((ATP5F1D and ATP5F1A and ATP5F1B and ATP5F1C and ATP5F1E) or (ATP5F1A and ATP5F1D and ATP5F1E and ATP5F1B and ATP5F1C) or (ATP5F1D and ATP5F1C and ATP5F1A and ATP5F1E and ATP5F1B) or (ATP5F1A and ATP5F1D and ATP5F1B and ATP5F1C and ATP5F1E) or (ATP5F1D and ATP5F1A and ATP5F1E and ATP5F1B and ATP5F1C) or (ATP5F1D and ATP5F1A and ATP5F1B and ATP5F1C and ATP5F1E) or (ATP5F1D and ATP5F1A and ATP5F1E and ATP5F1B and ATP5F1C) or (ATP5F1D and ATP5F1A and ATP5F1C and ATP5F1B and ATP5F1E) or (ATP5F1A and ATP5F1C and ATP5F1D and ATP5F1B and ATP5F1E) or (ATP5F1D and ATP5F1A and ATP5F1B and ATP5F1C and ATP5F1E) or (ATP5F1D and ATP5F1E and ATP5F1B and ATP5F1C and ATP5F1A) or (ATP5F1D and ATP5F1B and ATP5F1C and ATP5F1A and ATP5F1E) or (ATP5F1D and ATP5F1C and ATP5F1B and ATP5F1A and ATP5F1E) or (ATP5F1C and ATP5F1D and ATP5F1E and ATP5F1B and ATP5F1A) or (ATP5F1D and ATP5F1A and ATP5F1C and ATP5F1E and ATP5F1B) or (ATP5F1D and ATP5F1A and ATP5F1E and ATP5F1B and ATP5F1C) or (ATP5F1D and ATP5F1C and ATP5F1A and ATP5F1B and ATP5F1E) or (ATP5F1D and ATP5F1B and ATP5F1C and ATP5F1A and ATP5F1E) or (ATP5F1C and ATP5F1D and ATP5F1B and ATP5F1A and ATP5F1E) or (ATP5F1D and ATP5F1E and ATP5F1B and ATP5F1C and ATP5F1A) or (ATP5F1C and ATP5F1D and ATP5F1A and ATP5F1B and ATP5F1E) or (ATP5F1D and ATP5F1C and ATP5F1E and ATP5F1B and ATP5F1A) or (ATP5F1A and ATP5F1C and ATP5F1D and ATP5F1E and ATP5F1B) or (ATP5F1C and ATP5F1D and ATP5F1A and ATP5F1E and ATP5F1B)) and ((ATP5MG and NSF and ATP5PD and ATP5MF and ATP5PF and ATP5MC1 and ATP5ME and ATP5PB) or (ATP5MC3 and NSF and ATP5PB and ATP5PD and ATP5ME and ATP5MG and ATP5MF and ATP5PF) or (NSF and ATP5PB and ATP5PD and ATP5ME and ATP5MG and ATP5MC2 and ATP5MF and ATP5PF) or (ATP5MG and NSF and ATP5PD and ATP5PF and ATP5MF and ATP5MC3 and ATP5ME and ATP5PB) or (NSF and ATP5PB and ATP5PD and ATP5MC1 and ATP5ME and ATP5MG and ATP5MF and ATP5PF) or (ATP5MC3 and NSF and ATP5MF and ATP5PB and ATP5PD and ATP5ME and ATP5MG and ATP5PF) or (ATP5MG and NSF and ATP5PD and ATP5MF and ATP5PF and ATP5PB and ATP5MC3 and ATP5ME) or (ATP5MC3 and ATP5MG and NSF and ATP5PD and ATP5PB and ATP5MF and ATP5PF and ATP5ME) or (ATP5MG and NSF and ATP5PD and ATP5PB and ATP5PF and ATP5MF and ATP5MC3 and ATP5ME) or (NSF and ATP5MF and ATP5PD and ATP5PF and ATP5MC1 and ATP5ME and ATP5PB and ATP5MG) or (ATP5MG and ATP5MC2 and NSF and ATP5PD and ATP5PF and ATP5MF and ATP5ME and ATP5PB) or (ATP5MG and NSF and ATP5PD and ATP5MF and ATP5PB and ATP5PF and ATP5MC3 and ATP5ME) or (ATP5MG and NSF and ATP5MC1 and ATP5MF and ATP5PB and ATP5PD and ATP5PF and ATP5ME) or (ATP5MG and NSF and ATP5PD and ATP5MF and ATP5MC3 and ATP5PF and ATP5ME and ATP5PB) or (NSF and ATP5PD and ATP5ME and ATP5PB and ATP5MG and ATP5MF and ATP5PF and ATP5MC3) or (NSF and ATP5MF and ATP5PB and ATP5PD and ATP5MC1 and ATP5ME and ATP5MG and ATP5PF) or (ATP5MG and NSF and ATP5MC1 and ATP5PD and ATP5MF and ATP5PF and ATP5ME and ATP5PB) or (NSF and ATP5PD and ATP5ME and ATP5PB and ATP5MG and ATP5PF and ATP5MC3 and ATP5MF) or (NSF and ATP5MF and ATP5PD and ATP5ME and ATP5PB and ATP5MG and ATP5MC3 and ATP5PF) or (ATP5MG and ATP5MC2 and NSF and ATP5PD and ATP5MF and ATP5PB and ATP5PF and ATP5ME) or (NSF and ATP5PD and ATP5PF and ATP5ME and ATP5PB and ATP5MG and ATP5MC3 and ATP5MF) or (NSF and ATP5PF and ATP5PB and ATP5PD and ATP5ME and ATP5MG and ATP5MC2 and ATP5MF) or (ATP5MG and ATP5MC2 and NSF and ATP5PD and ATP5MF and ATP5PF and ATP5ME and ATP5PB) or (ATP5MC3 and NSF and ATP5PB and ATP5PD and ATP5ME and ATP5MG and ATP5MF and ATP5PF) or (ATP5MG and NSF and ATP5PD and ATP5PB and ATP5PF and ATP5MF and ATP5MC3 and ATP5ME) or (NSF and ATP5MF and ATP5PB and ATP5PD and ATP5ME and ATP5MG and ATP5MC2 and ATP5PF) or (NSF and ATP5PD and ATP5MC1 and ATP5ME and ATP5PB and ATP5MG and ATP5MF and ATP5PF) or (ATP5MC3 and ATP5MG and NSF and ATP5PD and ATP5MF and ATP5PB and ATP5PF and ATP5ME) or (ATP5MG and NSF and ATP5MC1 and ATP5MF and ATP5PD and ATP5PF and ATP5ME and ATP5PB) or (NSF and ATP5PB and ATP5PF and ATP5PD and ATP5MC1 and ATP5ME and ATP5MG and ATP5MF) or (NSF and ATP5MF and ATP5PB and ATP5PD and ATP5ME and ATP5MC3 and ATP5MG and ATP5PF) or (ATP5MG and ATP5MC2 and NSF and ATP5PD and ATP5MF and ATP5PB and ATP5PF and ATP5ME) or (ATP5MG and NSF and ATP5MC1 and ATP5PB and ATP5PD and ATP5MF and ATP5PF and ATP5ME) or (ATP5MG and NSF and ATP5PD and ATP5MC2 and ATP5PB and ATP5PF and ATP5MF and ATP5ME) or (ATP5MG and NSF and ATP5MC1 and ATP5PD and ATP5MF and ATP5PF and ATP5ME and ATP5PB) or (NSF and ATP5PD and ATP5ME and ATP5MC3 and ATP5PB and ATP5MG and ATP5MF and ATP5PF) or (ATP5MC2 and NSF and ATP5MF and ATP5PB and ATP5PD and ATP5ME and ATP5MG and ATP5PF) or (NSF and ATP5MF and ATP5PB and ATP5PD and ATP5ME and ATP5MG and ATP5MC3 and ATP5PF) or (ATP5MC3 and ATP5MG and NSF and ATP5PD and ATP5MF and ATP5PF and ATP5PB and ATP5ME) or (NSF and ATP5PB and ATP5PD and ATP5PF and ATP5ME and ATP5MG and ATP5MC3 and ATP5MF) or (ATP5MG and NSF and ATP5PD and ATP5PF and ATP5PB and ATP5MF and ATP5MC3 and ATP5ME) or (NSF and ATP5PB and ATP5PF and ATP5PD and ATP5ME and ATP5MC3 and ATP5MG and ATP5MF) or (NSF and ATP5PB and ATP5PD and ATP5ME and ATP5MC3 and ATP5MG and ATP5MF and ATP5PF) or (NSF and ATP5PF and ATP5PD and ATP5MC1 and ATP5ME and ATP5PB and ATP5MG and ATP5MF) or (ATP5MG and NSF and ATP5MC1 and ATP5PD and ATP5PB and ATP5PF and ATP5MF and ATP5ME) or (ATP5MG and NSF and ATP5PD and ATP5PB and ATP5PF and ATP5MF and ATP5MC1 and ATP5ME) or (ATP5MC3 and NSF and ATP5PB and ATP5PD and ATP5ME and ATP5MG and ATP5MF and ATP5PF) or (ATP5MG and NSF and ATP5PD and ATP5MF and ATP5PF and ATP5MC1 and ATP5ME and ATP5PB) or (ATP5MG and NSF and ATP5MC1 and ATP5PD and ATP5MF and ATP5PF and ATP5PB and ATP5ME) or (ATP5MG and NSF and ATP5PD and ATP5MF and ATP5PF and ATP5ME and ATP5MC3 and ATP5PB) or (ATP5MG and ATP5MC2 and NSF and ATP5PD and ATP5PB and ATP5PF and ATP5MF and ATP5ME) or (ATP5MG and ATP5MC2 and NSF and ATP5PD and ATP5PF and ATP5MF and ATP5PB and ATP5ME) or (ATP5MG and NSF and ATP5MC1 and ATP5PF and ATP5PB and ATP5PD and ATP5MF and ATP5ME) or (ATP5MG and NSF and ATP5MC1 and ATP5PD and ATP5PB and ATP5PF and ATP5MF and ATP5ME) or (ATP5MG and NSF and ATP5PD and ATP5MF and ATP5MC2 and ATP5PB and ATP5PF and ATP5ME) or (NSF and ATP5PB and ATP5PD and ATP5ME and ATP5MG and ATP5MF and ATP5PF and ATP5MC3) or (ATP5MG and NSF and ATP5MC1 and ATP5MF and ATP5PB and ATP5PD and ATP5PF and ATP5ME) or (ATP5MG and NSF and ATP5PD and ATP5PB and ATP5PF and ATP5MF and ATP5ME and ATP5MC3) or (ATP5MG and NSF and ATP5PD and ATP5MF and ATP5PF and ATP5PB and ATP5MC1 and ATP5ME) or (NSF and ATP5PB and ATP5PD and ATP5PF and ATP5ME and ATP5MG and ATP5MC2 and ATP5MF) or (ATP5MC3 and NSF and ATP5PB and ATP5PD and ATP5ME and ATP5MG and ATP5PF and ATP5MF) or (NSF and ATP5PD and ATP5ME and ATP5PB and ATP5MG and ATP5MC2 and ATP5MF and ATP5PF) or (ATP5MG and ATP5MC2 and NSF and ATP5PD and ATP5MF and ATP5PB and ATP5PF and ATP5ME) or (ATP5MC2 and NSF and ATP5MF and ATP5PD and ATP5ME and ATP5PB and ATP5MG and ATP5PF) or (ATP5MG and NSF and ATP5PD and ATP5MF and ATP5MC2 and ATP5PB and ATP5PF and ATP5ME) or (ATP5MG and NSF and ATP5PD and ATP5PB and ATP5MF and ATP5PF and ATP5MC1 and ATP5ME) or (ATP5MC3 and ATP5MG and NSF and ATP5PD and ATP5PB and ATP5MF and ATP5PF and ATP5ME) or (NSF and ATP5PF and ATP5PB and ATP5PD and ATP5ME and ATP5MG and ATP5MF and ATP5MC3) or (ATP5MC3 and NSF and ATP5PD and ATP5ME and ATP5PB and ATP5MG and ATP5MF and ATP5PF) or (ATP5MC2 and NSF and ATP5PB and ATP5PD and ATP5ME and ATP5MG and ATP5PF and ATP5MF) or (ATP5MG and NSF and ATP5PD and ATP5MF and ATP5PB and ATP5PF and ATP5MC1 and ATP5ME) or (NSF and ATP5PD and ATP5MC1 and ATP5ME and ATP5PB and ATP5MG and ATP5PF and ATP5MF) or (ATP5MC3 and NSF and ATP5MF and ATP5PB and ATP5PD and ATP5ME and ATP5MG and ATP5PF) or (ATP5MC2 and NSF and ATP5PB and ATP5PD and ATP5ME and ATP5MG and ATP5MF and ATP5PF) or (NSF and ATP5PB and ATP5PD and ATP5ME and ATP5MG and ATP5MF and ATP5PF and ATP5MC3) or (ATP5MG and NSF and ATP5PD and ATP5MF and ATP5PB and ATP5PF and ATP5ME and ATP5MC3) or (ATP5MC3 and NSF and ATP5PF and ATP5PD and ATP5ME and ATP5PB and ATP5MG and ATP5MF) or (ATP5MG and NSF and ATP5PD and ATP5PB and ATP5MF and ATP5PF and ATP5MC1 and ATP5ME) or (ATP5MG and NSF and ATP5PD and ATP5PF and ATP5MF and ATP5MC2 and ATP5PB and ATP5ME) or (ATP5MG and NSF and ATP5MC1 and ATP5PD and ATP5MF and ATP5PF and ATP5ME and ATP5PB) or (NSF and ATP5PB and ATP5PD and ATP5ME and ATP5MG and ATP5MC2 and ATP5MF and ATP5PF) or (NSF and ATP5MF and ATP5PF and ATP5PB and ATP5PD and ATP5MC1 and ATP5ME and ATP5MG) or (NSF and ATP5PF and ATP5PD and ATP5ME and ATP5PB and ATP5MG and ATP5MF and ATP5MC3) or (ATP5MC3 and NSF and ATP5MF and ATP5PB and ATP5PD and ATP5ME and ATP5MG and ATP5PF) or (ATP5MG and ATP5MC2 and NSF and ATP5PD and ATP5PF and ATP5MF and ATP5ME and ATP5PB) or (NSF and ATP5MF and ATP5PD and ATP5ME and ATP5PB and ATP5MG and ATP5PF and ATP5MC3) or (ATP5MG and NSF and ATP5PD and ATP5MF and ATP5PB and ATP5PF and ATP5MC3 and ATP5ME) or (ATP5MG and NSF and ATP5PD and ATP5MF and ATP5PB and ATP5PF and ATP5MC1 and ATP5ME) or (ATP5MG and ATP5MC2 and NSF and ATP5PD and ATP5PB and ATP5MF and ATP5PF and ATP5ME) or (ATP5MC3 and ATP5MG and NSF and ATP5PD and ATP5MF and ATP5PB and ATP5PF and ATP5ME) or (ATP5MG and NSF and ATP5PD and ATP5PF and ATP5MF and ATP5ME and ATP5MC3 and ATP5PB) or (ATP5MC2 and NSF and ATP5PD and ATP5PF and ATP5ME and ATP5PB and ATP5MG and ATP5MF) or (ATP5MC2 and NSF and ATP5MF and ATP5PB and ATP5PF and ATP5PD and ATP5ME and ATP5MG) or (ATP5MC3 and NSF and ATP5PD and ATP5ME and ATP5PB and ATP5MG and ATP5PF and ATP5MF) or (NSF and ATP5PF and ATP5PB and ATP5PD and ATP5ME and ATP5MC3 and ATP5MG and ATP5MF) or (NSF and ATP5PF and ATP5PD and ATP5ME and ATP5MC3 and ATP5PB and ATP5MG and ATP5MF) or (ATP5MG and NSF and ATP5PD and ATP5MF and ATP5MC3 and ATP5PF and ATP5ME and ATP5PB) or (ATP5MG and NSF and ATP5MC1 and ATP5PF and ATP5PD and ATP5MF and ATP5ME and ATP5PB) or (ATP5MG and NSF and ATP5PD and ATP5PB and ATP5MF and ATP5MC1 and ATP5PF and ATP5ME) or (ATP5MG and NSF and ATP5PD and ATP5PF and ATP5MF and ATP5ME and ATP5MC3 and ATP5PB) or (ATP5MC3 and ATP5MG and NSF and ATP5PD and ATP5MF and ATP5PB and ATP5PF and ATP5ME) or (ATP5MG and NSF and ATP5MC1 and ATP5PB and ATP5PD and ATP5MF and ATP5PF and ATP5ME) or (ATP5MG and NSF and ATP5PD and ATP5MF and ATP5PB and ATP5MC1 and ATP5PF and ATP5ME) or (NSF and ATP5MF and ATP5PD and ATP5ME and ATP5PB and ATP5MG and ATP5PF and ATP5MC3) or (NSF and ATP5PB and ATP5PD and ATP5ME and ATP5MG and ATP5MC3 and ATP5MF and ATP5PF) or (ATP5MG and ATP5MC2 and NSF and ATP5PD and ATP5MF and ATP5PF and ATP5ME and ATP5PB) or (ATP5MG and NSF and ATP5PD and ATP5PB and ATP5PF and ATP5MF and ATP5ME and ATP5MC3) or (ATP5MC3 and NSF and ATP5MF and ATP5PF and ATP5PD and ATP5ME and ATP5PB and ATP5MG) or (NSF and ATP5PB and ATP5PF and ATP5PD and ATP5ME and ATP5MG and ATP5MC3 and ATP5MF) or (ATP5MG and NSF and ATP5PD and ATP5MF and ATP5PF and ATP5MC3 and ATP5ME and ATP5PB) or (ATP5MC3 and ATP5MG and NSF and ATP5PD and ATP5PB and ATP5MF and ATP5PF and ATP5ME) or (ATP5MG and NSF and ATP5MC1 and ATP5PD and ATP5PF and ATP5MF and ATP5ME and ATP5PB) or (NSF and ATP5MF and ATP5PB and ATP5PD and ATP5ME and ATP5MG and ATP5MC3 and ATP5PF) or (ATP5MG and NSF and ATP5PD and ATP5PB and ATP5MF and ATP5MC3 and ATP5PF and ATP5ME) or (ATP5MG and NSF and ATP5PD and ATP5MF and ATP5PF and ATP5MC3 and ATP5ME and ATP5PB) or (ATP5MG and NSF and ATP5MC1 and ATP5PF and ATP5MF and ATP5PD and ATP5ME and ATP5PB) or (ATP5MC2 and NSF and ATP5PB and ATP5PD and ATP5ME and ATP5MG and ATP5MF and ATP5PF) or (ATP5MG and ATP5MC2 and NSF and ATP5PD and ATP5MF and ATP5PB and ATP5PF and ATP5ME) or (NSF and ATP5PB and ATP5PD and ATP5ME and ATP5MG and ATP5MC2 and ATP5MF and ATP5PF) or (NSF and ATP5PB and ATP5PD and ATP5ME and ATP5MC3 and ATP5MG and ATP5PF and ATP5MF) or (ATP5MG and NSF and ATP5PD and ATP5MF and ATP5PF and ATP5MC1 and ATP5ME and ATP5PB) or (ATP5MG and NSF and ATP5PD and ATP5MF and ATP5PF and ATP5ME and ATP5MC3 and ATP5PB) or (ATP5MG and NSF and ATP5PD and ATP5MF and ATP5MC2 and ATP5PB and ATP5PF and ATP5ME) or (NSF and ATP5PB and ATP5PD and ATP5ME and ATP5MC3 and ATP5MG and ATP5MF and ATP5PF) or (ATP5MG and NSF and ATP5PD and ATP5PB and ATP5PF and ATP5MF and ATP5ME and ATP5MC3) or (ATP5MG and NSF and ATP5MC1 and ATP5PD and ATP5MF and ATP5PB and ATP5PF and ATP5ME) or (ATP5MG and NSF and ATP5PD and ATP5MF and ATP5PF and ATP5ME and ATP5MC3 and ATP5PB) or (ATP5MG and NSF and ATP5PD and ATP5MF and ATP5PB and ATP5MC2 and ATP5PF and ATP5ME) or (NSF and ATP5PD and ATP5MC1 and ATP5ME and ATP5PB and ATP5MG and ATP5MF and ATP5PF) or (ATP5MG and ATP5MC2 and NSF and ATP5PD and ATP5PB and ATP5MF and ATP5PF and ATP5ME) or (ATP5MC3 and NSF and ATP5PB and ATP5PD and ATP5PF and ATP5ME and ATP5MG and ATP5MF) or (NSF and ATP5MF and ATP5PB and ATP5PD and ATP5ME and ATP5MC3 and ATP5MG and ATP5PF) or (NSF and ATP5PD and ATP5MC1 and ATP5ME and ATP5PB and ATP5MG and ATP5MF and ATP5PF) or (NSF and ATP5MF and ATP5PB and ATP5PD and ATP5MC1 and ATP5ME and ATP5MG and ATP5PF) or (ATP5MG and NSF and ATP5MC1 and ATP5PD and ATP5MF and ATP5PB and ATP5PF and ATP5ME) or (ATP5MG and NSF and ATP5MC1 and ATP5PD and ATP5PB and ATP5PF and ATP5MF and ATP5ME) or (ATP5MC3 and NSF and ATP5MF and ATP5PF and ATP5PB and ATP5PD and ATP5ME and ATP5MG) or (ATP5MG and NSF and ATP5PD and ATP5MF and ATP5PF and ATP5ME and ATP5MC3 and ATP5PB) or (ATP5MG and NSF and ATP5MC1 and ATP5PD and ATP5PB and ATP5MF and ATP5PF and ATP5ME) or (ATP5MG and NSF and ATP5PD and ATP5PB and ATP5MF and ATP5PF and ATP5MC1 and ATP5ME) or (ATP5MC3 and ATP5MG and NSF and ATP5PD and ATP5MF and ATP5PB and ATP5PF and ATP5ME) or (ATP5MG and NSF and ATP5PD and ATP5PB and ATP5MF and ATP5PF and ATP5ME and ATP5MC3) or (NSF and ATP5PB and ATP5PF and ATP5PD and ATP5ME and ATP5MG and ATP5MC2 and ATP5MF) or (ATP5MC3 and NSF and ATP5PB and ATP5PD and ATP5PF and ATP5ME and ATP5MG and ATP5MF) or (ATP5MC2 and NSF and ATP5MF and ATP5PF and ATP5PB and ATP5PD and ATP5ME and ATP5MG) or (ATP5MG and ATP5MC2 and NSF and ATP5PD and ATP5PF and ATP5MF and ATP5ME and ATP5PB) or (NSF and ATP5MF and ATP5PB and ATP5PD and ATP5ME and ATP5MC3 and ATP5MG and ATP5PF) or (ATP5MG and NSF and ATP5PD and ATP5PB and ATP5MF and ATP5PF and ATP5MC1 and ATP5ME) or (ATP5MC2 and NSF and ATP5PB and ATP5PD and ATP5ME and ATP5MG and ATP5PF and ATP5MF) or (ATP5MG and NSF and ATP5PD and ATP5MF and ATP5PB and ATP5PF and ATP5MC1 and ATP5ME) or (ATP5MG and NSF and ATP5MC1 and ATP5PD and ATP5MF and ATP5PB and ATP5PF and ATP5ME) or (ATP5MG and NSF and ATP5PD and ATP5MF and ATP5MC2 and ATP5PF and ATP5ME and ATP5PB) or (ATP5MC3 and NSF and ATP5PB and ATP5PD and ATP5ME and ATP5MG and ATP5PF and ATP5MF) or (ATP5MG and NSF and ATP5PD and ATP5MF and ATP5MC2 and ATP5PF and ATP5ME and ATP5PB) or (NSF and ATP5PB and ATP5PD and ATP5MC1 and ATP5ME and ATP5MG and ATP5MF and ATP5PF) or (ATP5MG and NSF and ATP5PD and ATP5MF and ATP5PB and ATP5PF and ATP5ME and ATP5MC3) or (ATP5MG and NSF and ATP5PD and ATP5MF and ATP5MC2 and ATP5PB and ATP5PF and ATP5ME) or (NSF and ATP5PD and ATP5PF and ATP5ME and ATP5PB and ATP5MG and ATP5MC2 and ATP5MF) or (ATP5MG and ATP5MC2 and NSF and ATP5PD and ATP5PB and ATP5PF and ATP5MF and ATP5ME) or (ATP5MG and NSF and ATP5PD and ATP5PB and ATP5PF and ATP5MF and ATP5ME and ATP5MC3) or (ATP5MG and NSF and ATP5PD and ATP5MF and ATP5MC3 and ATP5PF and ATP5ME and ATP5PB) or (ATP5MG and ATP5MC2 and NSF and ATP5PD and ATP5PF and ATP5PB and ATP5MF and ATP5ME) or (NSF and ATP5PB and ATP5PD and ATP5ME and ATP5MG and ATP5PF and ATP5MC3 and ATP5MF) or (ATP5MG and NSF and ATP5PD and ATP5PF and ATP5MF and ATP5PB and ATP5ME and ATP5MC3) or (NSF and ATP5PD and ATP5ME and ATP5PB and ATP5MG and ATP5MC3 and ATP5MF and ATP5PF) or (NSF and ATP5PD and ATP5MC1 and ATP5ME and ATP5PB and ATP5MG and ATP5PF and ATP5MF) or (ATP5MG and NSF and ATP5PD and ATP5PB and ATP5PF and ATP5MF and ATP5ME and ATP5MC3) or (ATP5MG and NSF and ATP5PD and ATP5PB and ATP5MC2 and ATP5PF and ATP5MF and ATP5ME) or (ATP5MC3 and NSF and ATP5PD and ATP5ME and ATP5PB and ATP5MG and ATP5MF and ATP5PF) or (ATP5MG and NSF and ATP5MC1 and ATP5PB and ATP5PD and ATP5PF and ATP5MF and ATP5ME) or (ATP5MC2 and NSF and ATP5PF and ATP5PB and ATP5PD and ATP5ME and ATP5MG and ATP5MF) or (ATP5MG and NSF and ATP5PD and ATP5PF and ATP5MF and ATP5MC3 and ATP5ME and ATP5PB) or (NSF and ATP5PB and ATP5PD and ATP5MC1 and ATP5ME and ATP5MG and ATP5PF and ATP5MF) or (ATP5MC3 and NSF and ATP5MF and ATP5PB and ATP5PF and ATP5PD and ATP5ME and ATP5MG) or (ATP5MG and NSF and ATP5PD and ATP5PB and ATP5PF and ATP5MF and ATP5MC3 and ATP5ME) or (ATP5MG and NSF and ATP5MC1 and ATP5PD and ATP5MF and ATP5PF and ATP5ME and ATP5PB) or (NSF and ATP5MF and ATP5PB and ATP5PD and ATP5ME and ATP5MG and ATP5MC2 and ATP5PF) or (ATP5MG and NSF and ATP5PD and ATP5PB and ATP5MF and ATP5MC2 and ATP5PF and ATP5ME) or (ATP5MG and NSF and ATP5PD and ATP5MF and ATP5PB and ATP5PF and ATP5MC1 and ATP5ME) or (ATP5MG and ATP5MC2 and NSF and ATP5PD and ATP5MF and ATP5PF and ATP5ME and ATP5PB) or (ATP5MG and NSF and ATP5MC1 and ATP5MF and ATP5PD and ATP5PF and ATP5ME and ATP5PB) or (NSF and ATP5PF and ATP5PD and ATP5ME and ATP5PB and ATP5MG and ATP5MC2 and ATP5MF)or (ATP5MG and NSF and ATP5PD and ATP5MF and ATP5MC2 and ATP5PB and ATP5PF and ATP5ME) or (ATP5MC3 and ATP5MG and NSF and ATP5PD and ATP5PB and ATP5PF and ATP5MF and ATP5ME) or (ATP5MG and NSF and ATP5MC1 and ATP5PB and ATP5PF and ATP5PD and ATP5MF and ATP5ME) or (ATP5MG and NSF and ATP5PD and ATP5MF and ATP5MC1 and ATP5PF and ATP5ME and ATP5PB) or (ATP5MC3 and ATP5MG and NSF and ATP5PD and ATP5MF and ATP5PF and ATP5ME and ATP5PB) or (NSF and ATP5PB and ATP5PD and ATP5ME and ATP5MG and ATP5MC2 and ATP5MF and ATP5PF) or (ATP5MC3 and ATP5MG and NSF and ATP5PD and ATP5PF and ATP5MF and ATP5ME and ATP5PB) or (ATP5MG and NSF and ATP5PD and ATP5MF and ATP5MC3 and ATP5PF and ATP5ME and ATP5PB) or (ATP5MG and NSF and ATP5PD and ATP5PB and ATP5MF and ATP5MC3 and ATP5PF and ATP5ME) or (ATP5MG and NSF and ATP5PD and ATP5PF and ATP5MF and ATP5ME and ATP5MC3 and ATP5PB) or (ATP5MG and NSF and ATP5PD and ATP5MF and ATP5PB and ATP5PF and ATP5ME and ATP5MC3) or (NSF and ATP5PB and ATP5PD and ATP5ME and ATP5MG and ATP5MF and ATP5PF and ATP5MC3) or (NSF and ATP5MF and ATP5PB and ATP5PD and ATP5PF and ATP5ME and ATP5MG and ATP5MC2) or (ATP5MG and NSF and ATP5MC1 and ATP5PD and ATP5MF and ATP5PF and ATP5ME and ATP5PB) or (NSF and ATP5PB and ATP5PD and ATP5PF and ATP5MC1 and ATP5ME and ATP5MG and ATP5MF) or (ATP5MG and NSF and ATP5MC1 and ATP5PD and ATP5PB and ATP5MF and ATP5PF and ATP5ME) or (ATP5MG and NSF and ATP5PD and ATP5MF and ATP5PF and ATP5MC2 and ATP5ME and ATP5PB) or (ATP5MG and NSF and ATP5MC1 and ATP5PD and ATP5PB and ATP5MF and ATP5PF and ATP5ME) or (NSF and ATP5PB and ATP5PD and ATP5PF and ATP5ME and ATP5MC3 and ATP5MG and ATP5MF) or (NSF and ATP5PD and ATP5ME and ATP5MC3 and ATP5PB and ATP5MG and ATP5MF and ATP5PF) or (ATP5MG and NSF and ATP5MC1 and ATP5PD and ATP5MF and ATP5PF and ATP5ME and ATP5PB) or (NSF and ATP5PB and ATP5PF and ATP5PD and ATP5ME and ATP5MG and ATP5MF and ATP5MC3) or (ATP5MG and NSF and ATP5PD and ATP5MC2 and ATP5PB and ATP5MF and ATP5PF and ATP5ME) or (NSF and ATP5PD and ATP5ME and ATP5MC3 and ATP5PB and ATP5MG and ATP5PF and ATP5MF) or (ATP5MG and NSF and ATP5PD and ATP5MF and ATP5PB and ATP5MC3 and ATP5PF and ATP5ME) or (ATP5MC3 and ATP5MG and NSF and ATP5PD and ATP5MF and ATP5PB and ATP5PF and ATP5ME) or (ATP5MG and NSF and ATP5PD and ATP5PB and ATP5MF and ATP5MC3 and ATP5PF and ATP5ME) or (ATP5MC2 and NSF and ATP5MF and ATP5PD and ATP5PF and ATP5ME and ATP5PB and ATP5MG) or (ATP5MG and NSF and ATP5PD and ATP5MF and ATP5PB and ATP5MC3 and ATP5PF and ATP5ME) or (NSF and ATP5PB and ATP5PD and ATP5ME and ATP5MC3 and ATP5MG and ATP5MF and ATP5PF) or (ATP5MC3 and ATP5MG and NSF and ATP5PD and ATP5MF and ATP5PB and ATP5PF and ATP5ME) or (ATP5MG and NSF and ATP5PD and ATP5MF and ATP5PF and ATP5MC1 and ATP5ME and ATP5PB) or (ATP5MG and NSF and ATP5PD and ATP5MF and ATP5PB and ATP5PF and ATP5MC1 and ATP5ME)or (NSF and ATP5PB and ATP5PD and ATP5MC1 and ATP5ME and ATP5MG and ATP5PF and ATP5MF) or (ATP5MG and NSF and ATP5PD and ATP5MF and ATP5PB and ATP5PF and ATP5MC1 and ATP5ME) or (ATP5MG and ATP5MC2 and NSF and ATP5PD and ATP5MF and ATP5PF and ATP5ME and ATP5PB) or (ATP5MG and NSF and ATP5PD and ATP5MF and ATP5MC3 and ATP5PF and ATP5ME and ATP5PB) or (ATP5MG and NSF and ATP5PD and ATP5MF and ATP5PB and ATP5MC2 and ATP5PF and ATP5ME) or (ATP5MG and NSF and ATP5PD and ATP5MF and ATP5MC2 and ATP5PF and ATP5ME and ATP5PB) or (ATP5MG and NSF and ATP5PD and ATP5PB and ATP5PF and ATP5MF and ATP5MC3 and ATP5ME) or (ATP5MG and ATP5MC2 and NSF and ATP5PD and ATP5PB and ATP5PF and ATP5MF and ATP5ME) or (ATP5MC3 and ATP5MG and NSF and ATP5PD and ATP5MF and ATP5PB and ATP5PF and ATP5ME) or (ATP5MC3 and NSF and ATP5PF and ATP5PB and ATP5PD and ATP5ME and ATP5MG and ATP5MF) or (NSF and ATP5PD and ATP5ME and ATP5MC3 and ATP5PB and ATP5MG and ATP5MF and ATP5PF) or (ATP5MC2 and NSF and ATP5PB and ATP5PF and ATP5PD and ATP5ME and ATP5MG and ATP5MF)or (ATP5MG and NSF and ATP5MC1 and ATP5MF and ATP5PD and ATP5PF and ATP5ME and ATP5PB) or (ATP5MC3 and NSF and ATP5MF and ATP5PB and ATP5PD and ATP5ME and ATP5MG and ATP5PF) or (NSF and ATP5MF and ATP5PB and ATP5PD and ATP5ME and ATP5MG and ATP5MC2 and ATP5PF) or (ATP5MG and NSF and ATP5MC1 and ATP5MF and ATP5PB and ATP5PD and ATP5PF and ATP5ME) or (ATP5MG and NSF and ATP5MC1 and ATP5MF and ATP5PB and ATP5PD and ATP5PF and ATP5ME) or (ATP5MG and NSF and ATP5MC1 and ATP5PD and ATP5MF and ATP5PB and ATP5PF and ATP5ME) or (ATP5MC3 and NSF and ATP5MF and ATP5PD and ATP5ME and ATP5PB and ATP5MG and ATP5PF) or (ATP5MC2 and NSF and ATP5PB and ATP5PF and ATP5PD and ATP5ME and ATP5MG and ATP5MF) or (ATP5MC3 and NSF and ATP5PB and ATP5PD and ATP5ME and ATP5MG and ATP5MF and ATP5PF) or (NSF and ATP5PD and ATP5MC1 and ATP5ME and ATP5PB and ATP5MG and ATP5MF and ATP5PF) or (ATP5MG and NSF and ATP5MC1 and ATP5PB and ATP5PD and ATP5MF and ATP5PF and ATP5ME) or (NSF and ATP5PB and ATP5PD and ATP5ME and ATP5MG and ATP5MC2 and ATP5PF and ATP5MF) or (NSF and ATP5PD and ATP5ME and ATP5MC3 and ATP5PB and ATP5MG and ATP5PF and ATP5MF) or (ATP5MC2 and NSF and ATP5PB and ATP5PD and ATP5ME and ATP5MG and ATP5MF and ATP5PF) or (NSF and ATP5MF and ATP5PF and ATP5PB and ATP5PD and ATP5ME and ATP5MG and ATP5MC2) or (NSF and ATP5PB and ATP5PD and ATP5MC1 and ATP5ME and ATP5MG and ATP5MF and ATP5PF) or (NSF and ATP5PB and ATP5PD and ATP5ME and ATP5MG and ATP5MF and ATP5PF and ATP5MC3) or (NSF and ATP5PF and ATP5PD and ATP5MC1 and ATP5ME and ATP5PB and ATP5MG and ATP5MF) or (ATP5MG and NSF and ATP5MC1 and ATP5PD and ATP5PF and ATP5MF and ATP5ME and ATP5PB) or (ATP5MG and NSF and ATP5PD and ATP5MF and ATP5PB and ATP5MC3 and ATP5PF and ATP5ME) or (ATP5MG and NSF and ATP5MC1 and ATP5PD and ATP5PF and ATP5PB and ATP5MF and ATP5ME) or (ATP5MG and NSF and ATP5PD and ATP5MF and ATP5PB and ATP5MC2 and ATP5PF and ATP5ME) or (ATP5MC2 and NSF and ATP5PB and ATP5PD and ATP5PF and ATP5ME and ATP5MG and ATP5MF) or (ATP5MG and NSF and ATP5MC1 and ATP5MF and ATP5PD and ATP5PF and ATP5ME and ATP5PB) or (ATP5MC3 and ATP5MG and NSF and ATP5PD and ATP5PB and ATP5PF and ATP5MF and ATP5ME) or (ATP5MG and NSF and ATP5PD and ATP5PB and ATP5PF and ATP5MF and ATP5MC1 and ATP5ME) or (ATP5MC3 and ATP5MG and NSF and ATP5PD and ATP5PB and ATP5MF and ATP5PF and ATP5ME) or (ATP5MC2 and NSF and ATP5PD and ATP5ME and ATP5PB and ATP5MG and ATP5MF and ATP5PF) or (ATP5MG and NSF and ATP5PD and ATP5PF and ATP5MF and ATP5MC1 and ATP5ME and ATP5PB) or (NSF and ATP5PD and ATP5ME and ATP5PB and ATP5MG and ATP5MF and ATP5PF and ATP5MC3) or (ATP5MG and NSF and ATP5PD and ATP5MF and ATP5PF and ATP5ME and ATP5MC3 and ATP5PB) or (ATP5MG and ATP5MC2 and NSF and ATP5PD and ATP5MF and ATP5PB and ATP5PF and ATP5ME) or (ATP5MC3 and ATP5MG and NSF and ATP5PD and ATP5MF and ATP5PF and ATP5ME and ATP5PB) or (NSF and ATP5PB and ATP5PD and ATP5PF and ATP5MC1 and ATP5ME and ATP5MG and ATP5MF) or (ATP5MG and NSF and ATP5PD and ATP5PB and ATP5MF and ATP5PF and ATP5MC3 and ATP5ME) or (ATP5MG and NSF and ATP5MC1 and ATP5PD and ATP5PB and ATP5MF and ATP5PF and ATP5ME) or (ATP5MG and ATP5MC2 and NSF and ATP5PD and ATP5MF and ATP5PB and ATP5PF and ATP5ME) or (ATP5MG and NSF and ATP5PD and ATP5MF and ATP5PB and ATP5MC2 and ATP5PF and ATP5ME) or (NSF and ATP5MF and ATP5PB and ATP5PF and ATP5PD and ATP5MC1 and ATP5ME and ATP5MG) or (ATP5MG and NSF and ATP5MC1 and ATP5PB and ATP5PD and ATP5PF and ATP5MF and ATP5ME) or (ATP5MG and NSF and ATP5PD and ATP5PB and ATP5MF and ATP5PF and ATP5ME and ATP5MC3) or (ATP5MC3 and ATP5MG and NSF and ATP5PD and ATP5PB and ATP5MF and ATP5PF and ATP5ME) or (ATP5MG and NSF and ATP5PD and ATP5MC2 and ATP5PF and ATP5MF and ATP5ME and ATP5PB) or (ATP5MG and NSF and ATP5MC1 and ATP5MF and ATP5PB and ATP5PD and ATP5PF and ATP5ME) or (ATP5MG and NSF and ATP5MC1 and ATP5MF and ATP5PB and ATP5PD and ATP5PF and ATP5ME) or (ATP5MG and NSF and ATP5PD and ATP5MF and ATP5MC2 and ATP5PF and ATP5ME and ATP5PB) or (ATP5MG and NSF and ATP5PD and ATP5MF and ATP5PB and ATP5PF and ATP5ME and ATP5MC3) or (ATP5MC3 and ATP5MG and NSF and ATP5PD and ATP5MF and ATP5PF and ATP5ME and ATP5PB) or (ATP5MC2 and NSF and ATP5PB and ATP5PD and ATP5ME and ATP5MG and ATP5PF and ATP5MF) or (NSF and ATP5MF and ATP5PB and ATP5PD and ATP5PF and ATP5MC1 and ATP5ME and ATP5MG) or (NSF and ATP5MF and ATP5PD and ATP5PF and ATP5ME and ATP5PB and ATP5MG and ATP5MC3) or (ATP5MG and NSF and ATP5PD and ATP5MF and ATP5PB and ATP5PF and ATP5ME and ATP5MC3) or (ATP5MG and NSF and ATP5PD and ATP5PB and ATP5MF and ATP5MC2 and ATP5PF and ATP5ME) or (ATP5MG and NSF and ATP5PD and ATP5MF and ATP5PF and ATP5MC1 and ATP5ME and ATP5PB) or (ATP5MG and NSF and ATP5PD and ATP5MF and ATP5PB and ATP5MC3 and ATP5PF and ATP5ME) or (ATP5MC3 and ATP5MG and NSF and ATP5PD and ATP5PF and ATP5MF and ATP5ME and ATP5PB) or (ATP5MC3 and ATP5MG and NSF and ATP5PD and ATP5MF and ATP5PB and ATP5PF and ATP5ME) or (ATP5MG and ATP5MC2 and NSF and ATP5PD and ATP5MF and ATP5PF and ATP5ME and ATP5PB) or (ATP5MC3 and NSF and ATP5PB and ATP5PD and ATP5PF and ATP5ME and ATP5MG and ATP5MF) or (ATP5MC3 and NSF and ATP5PB and ATP5PD and ATP5ME and ATP5MG and ATP5MF and ATP5PF) or (NSF and ATP5MF and ATP5PB and ATP5PD and ATP5ME and ATP5MG and ATP5MC2 and ATP5PF) or (NSF and ATP5PB and ATP5PD and ATP5PF and ATP5ME and ATP5MC3 and ATP5MG and ATP5MF) or (ATP5MG and NSF and ATP5PD and ATP5MF and ATP5PB and ATP5PF and ATP5ME and ATP5MC3) or (ATP5MG and ATP5MC2 and NSF and ATP5PD and ATP5MF and ATP5PF and ATP5ME and ATP5PB) or (ATP5MG and NSF and ATP5PD and ATP5PB and ATP5MF and ATP5PF and ATP5ME and ATP5MC3) or (NSF and ATP5MF and ATP5PB and ATP5PD and ATP5PF and ATP5MC1 and ATP5ME and ATP5MG) or (ATP5MC2 and NSF and ATP5PB and ATP5PD and ATP5PF and ATP5ME and ATP5MG and ATP5MF) or (ATP5MG and NSF and ATP5PD and ATP5MC2 and ATP5PF and ATP5MF and ATP5ME and ATP5PB) or (ATP5MG and NSF and ATP5MC1 and ATP5PD and ATP5PB and ATP5MF and ATP5PF and ATP5ME) or (ATP5MG and ATP5MC2 and NSF and ATP5PD and ATP5PB and ATP5MF and ATP5PF and ATP5ME) or (NSF and ATP5MF and ATP5PB and ATP5PD and ATP5ME and ATP5MG and ATP5MC2 and ATP5PF) or (ATP5MC3 and NSF and ATP5PF and ATP5PD and ATP5ME and ATP5PB and ATP5MG and ATP5MF) or (ATP5MG and NSF and ATP5MC1 and ATP5PB and ATP5PD and ATP5PF and ATP5MF and ATP5ME) or (ATP5MG and NSF and ATP5MC1 and ATP5PD and ATP5MF and ATP5PB and ATP5PF and ATP5ME) or (ATP5MG and NSF and ATP5MC1 and ATP5PB and ATP5MF and ATP5PD and ATP5PF and ATP5ME) or (ATP5MG and NSF and ATP5PD and ATP5PB and ATP5PF and ATP5MF and ATP5MC1 and ATP5ME) or (ATP5MG and NSF and ATP5PD and ATP5MF and ATP5PB and ATP5PF and ATP5ME and ATP5MC3) or (ATP5MC2 and NSF and ATP5MF and ATP5PB and ATP5PD and ATP5PF and ATP5ME and ATP5MG) or (NSF and ATP5PF and ATP5PD and ATP5ME and ATP5PB and ATP5MG and ATP5MC2 and ATP5MF) or (ATP5MG and NSF and ATP5MC1 and ATP5MF and ATP5PD and ATP5PF and ATP5ME and ATP5PB) or (ATP5MG and NSF and ATP5PD and ATP5PB and ATP5MC2 and ATP5MF and ATP5PF and ATP5ME) or (ATP5MC3 and ATP5MG and NSF and ATP5PD and ATP5MF and ATP5PB and ATP5PF and ATP5ME) or (NSF and ATP5PD and ATP5ME and ATP5PB and ATP5MG and ATP5MF and ATP5MC3 and ATP5PF) or (ATP5MG and ATP5MC2 and NSF and ATP5PD and ATP5MF and ATP5PF and ATP5ME and ATP5PB) or (ATP5MC2 and NSF and ATP5PB and ATP5PD and ATP5ME and ATP5MG and ATP5MF and ATP5PF) or (NSF and ATP5MF and ATP5PB and ATP5PD and ATP5PF and ATP5ME and ATP5MG and ATP5MC3) or (ATP5MG and NSF and ATP5PD and ATP5PB and ATP5MF and ATP5MC3 and ATP5PF and ATP5ME) or (ATP5MC2 and NSF and ATP5PB and ATP5PD and ATP5ME and ATP5MG and ATP5MF and ATP5PF) or (NSF and ATP5PF and ATP5PD and ATP5ME and ATP5MC3 and ATP5PB and ATP5MG and ATP5MF) or (ATP5MC2 and NSF and ATP5MF and ATP5PF and ATP5PD and ATP5ME and ATP5PB and ATP5MG) or (NSF and ATP5PB and ATP5PD and ATP5ME and ATP5MG and ATP5MC2 and ATP5PF and ATP5MF) or (ATP5MG and NSF and ATP5MC1 and ATP5PD and ATP5PF and ATP5MF and ATP5ME and ATP5PB) or (ATP5MC2 and NSF and ATP5PD and ATP5ME and ATP5PB and ATP5MG and ATP5MF and ATP5PF) or (NSF and ATP5PB and ATP5PD and ATP5PF and ATP5ME and ATP5MG and ATP5MC3 and ATP5MF) or (NSF and ATP5MF and ATP5PB and ATP5PF and ATP5PD and ATP5ME and ATP5MG and ATP5MC2) or (NSF and ATP5MF and ATP5PD and ATP5PF and ATP5ME and ATP5PB and ATP5MG and ATP5MC2) or (NSF and ATP5PD and ATP5PF and ATP5MC1 and ATP5ME and ATP5PB and ATP5MG and ATP5MF) or (ATP5MC3 and ATP5MG and NSF and ATP5PD and ATP5MF and ATP5PB and ATP5PF and ATP5ME) or (ATP5MG

Subsystem: Oxidative phosphorylation